Chlorocyclohexane and chlorobenzene degradation in Streptococcus sobrinus
Subsystem of 1310.8 (emmamglass/PATHGENN), a genome-scale metabolic model of Streptococcus sobrinus. It holds 7 reactions and 4 genes.
The model file names no subsystems; reactions are grouped by the subsystem or pathway that their identifiers have in BiGG, VMH, KEGG or MetaCyc, so a group may be only a fragment of its pathway.
Gene identifiers with a prefix, such as llu:AKJ09_01258, appear to be sequence matches in KEGG and can belong to other species.

1. 4-carboxymethylenebut-2-en-4-olide lactonohydrolase (rxn38509_c), EC 3.1.1.45
   trans-4-Carboxymethylenebut-2-en-4-olide + H2O <=> Maleylacetate + H+  (cytosol)
   Genes: llu:AKJ09_01258

2. 4-Carboxymethylenebut-2-en-4-olide lactonohydrolase (rxn38059_c), EC 3.1.1.45
   4-Carboxymethylenebut-2-en-4-olide + H2O <=> H+ + Maleylacetate  (cytosol)
   Genes: llu:AKJ09_01258

3. 4-carboxymethylenebut-2-en-4-olide lactonohydrolase (rxn04650_c), EC 3.1.1.45
   2,5-Dichloro-carboxymethylenebut-2-en-4-olide + H2O => 2,5-Dichloro-4-oxohex-2-enedioate + H+  (cytosol)
   Genes: llu:AKJ09_01258

4. 2,3,5-trichlorodienelactone lactonohydrolase (rxn15998_c), EC 3.1.1.45
   2,3,5-Trichlorodienelactone + H2O => 2,3,5-Trichloromaleylacetate + H+  (cytosol)
   Genes: llu:AKJ09_01258

5. Protoanemonin lactonohydrolase (rxn03800_c), EC 3.1.1.45
   Protoanemonin + H2O <=> cis-Acetylacrylate + H+  (cytosol)
   Genes: llu:AKJ09_01258

6. Chloroacetic acid halidohydrolase (rxn03599_c), EC 3.8.1.2, 3.8.1.3
   H2O + Chloroacetic acid <=> H+ + Cl- + Glycolate  (cytosol)
   Genes: cdj:BFC22_05355

7. rxn03706 (rxn03706_c), EC 1.13.11.2
   4-Chlorocatechol + O2 => 5-Chloro-2-hydroxymuconic semialdehyde + H+  (cytosol)
   Genes: ssob:DK181_04800 or vao:FA707_07715